Cardiolipin Biosynthesis CL(15:0/a-21:0/a-21:0/a-21:0) (SMP0663344)

Organism: Rattus norvegicus
Category: Metabolite Pathway / Metabolic
Propagated by homology from SMP0222831

Description
Cardiolipin (CL) is an important component of the inner mitochondrial membrane where it constitutes about 20% of the total lipid composition. It is essential for the optimal function of numerous enzymes that are involved in mitochondrial energy metabolism (Wikipedia). Cardiolipin biosynthesis occurs mainly in the mitochondria, but there also exists an alternative synthesis route for CDP-diacylglycerol that takes place in the endoplasmic reticulum. This second route may supplement this pathway. All membrane-localized enzymes are coloured dark green in the image. First, dihydroxyacetone phosphate (or glycerone phosphate) from glycolysis is used by the cytosolic enzyme glycerol-3-phosphate dehydrogenase [NAD(+)] to synthesize sn-glycerol 3-phosphate. Second, the mitochondrial outer membrane enzyme glycerol-3-phosphate acyltransferase esterifies an acyl-group to the sn-1 position of sn-glycerol 3-phosphate to form 1-acyl-sn-glycerol 3-phosphate (lysophosphatidic acid or LPA). Third, the enzyme 1-acyl-sn-glycerol-3-phosphate acyltransferase converts LPA into phosphatidic acid (PA or 1,2-diacyl-sn-glycerol 3-phosphate) by esterifying an acyl-group to the sn-2 position of the glycerol backbone. PA is then transferred to the inner mitochondrial membrane to continue cardiolipin synthesis. Fourth, magnesium-dependent phosphatidate cytidylyltransferase catalyzes the conversion of PA into CDP-diacylglycerol. Fifth, CDP-diacylglycerol--glycerol-3-phosphate 3-phosphatidyltransferase synthesizes phosphatidylglycerophosphate (PGP). Sixth, phosphatidylglycerophosphatase and protein-tyrosine phosphatase dephosphorylates PGP to form phosphatidylglycerol (PG). Last, cardiolipin synthase catalyzes the synthesis of cardiolipin by transferring a phosphatidyl group from a second CDP-diacylglycerol to PG. It requires a divalent metal cation cofactor.

References
PMID 15057822, PMID 22673903, PMID 15489334, PMID 15632090